One subsystem of Path2Models BMID000000142622, a genome-scale metabolic model of Mycobacterium tuberculosis RGTB423: 31 reactions and 46 genes.
The model assigns no subsystems; reactions are grouped by the KEGG pathway of their KEGG reaction, so a group may be only a fragment of its pathway. Arrows are two-way because the pipeline did not curate directions.

- CoA + acetoacetyl-CoA(4-) <-> 2 acetyl-CoA(4-) in the intracellular. Acetyl-CoA:acetyl-CoA C-acetyltransferase (EC 2.3.1.16, 2.3.1.9), encoded by MRGA423_01565 or MRGA423_05385 or MRGA423_06710 or MRGA423_07095 or MRGA423_08290 or MRGA423_22235 or MRGA423_22415 or MRGA423_22475. KEGG R00238.
- dihydrolipoylprotein + acetyl-CoA(4-) <-> CoA + [Dihydrolipoyllysine-residue acetyltransferase] S-acetyldihydrolipoyllysine in the intracellular. acetyl-CoA:enzyme N6-(dihydrolipoyl)lysine S-acetyltransferase (EC 2.3.1.12), encoded by MRGA423_15610 or MRGA423_05290 or MRGA423_13960 or MRGA423_15615 or MRGA423_15620 or MRGA423_20735. KEGG R02569.
- H(+) + [Dihydrolipoyllysine-residue acetyltransferase] S-acetyldihydrolipoyllysine + Thiamine diphosphate <-> 2-Hydroxyethyl-ThPP + Enzyme N6-(lipoyl)lysine in the intracellular. R03270 (EC 1.2.4.1), encoded by MRGA423_05290 or MRGA423_13960 or MRGA423_15615 or MRGA423_15620 or MRGA423_15610 or MRGA423_20735. KEGG R03270.
- H(+) + H(+) + pyruvate + Thiamine diphosphate <-> CO(2) + 2-Hydroxyethyl-ThPP in the intracellular. pyruvate:thiamin diphosphate acetaldehydetransferase (decarboxylating) (EC 1.2.4.1, 2.2.1.6, 4.1.1.1), encoded by MRGA423_05290 or MRGA423_13960 or MRGA423_15615 or MRGA423_15620 or MRGA423_11380 or MRGA423_18670 or MRGA423_22125 or MRGA423_15610 or MRGA423_20735. KEGG R00014.
- NAD(+) + (S)-malate <-> NADH(2-) + CO(2) + pyruvate in the intracellular. (S)-malate:NAD+ oxidoreductase (decarboxylating) (EC 1.1.1.38, 1.1.1.39, 1.1.1.40, 4.1.1.3), encoded by MRGA423_14515. KEGG R00214.
- H(+) + CO(2) + reduced ferredoxin + acetyl-CoA(4-) <-> CoA + oxidized ferredoxin + pyruvate in the intracellular. pyruvate:ferredoxin 2-oxidoreductase (CoA-acetylating) (EC 1.2.7.-, 1.2.7.1), encoded by MRGA423_05290 or MRGA423_13960 or MRGA423_15610 or MRGA423_15615 or MRGA423_15620 or MRGA423_20735. KEGG R01196.
- pyruvate + ATP <-> H(+) + ADP + phosphoenolpyruvate in the intracellular. ATP:pyruvate 2-O-phosphotransferase (EC 2.7.1.40), encoded by MRGA423_10080 or MRGA423_15240. KEGG R00200.
- pyruvate + ATP + phosphate <-> H(+) + diphosphate(3-) + AMP + phosphoenolpyruvate in the intracellular. ATP:pyruvate,phosphate phosphotransferase (EC 2.7.9.1), encoded by MRGA423_07040. KEGG R00206.
- pyruvate + ribonucleoside triphosphate <-> ribonucleoside diphosphate + phosphoenolpyruvate in the intracellular. NTP:pyruvate O2-phosphotransferase (EC 2.7.1.40), encoded by MRGA423_10080. KEGG R02320.
- H2O + pyruvate + ATP <-> 2 H(+) + AMP + phosphoenolpyruvate + phosphate in the intracellular. ATP:pyruvate,water phosphotransferase (EC 2.7.9.2), encoded by MRGA423_10080. KEGG R00199.
- acetyl phosphate(2-) + phosphate <-> diphosphate(3-) + acetate in the intracellular. diphosphate:acetate phosphotransferase (EC 2.7.2.12), encoded by MRGA423_02575. KEGG R00320.
- acetyl phosphate(2-) + ADP <-> acetate + ATP in the intracellular. ATP:acetate phosphotransferase (EC 2.7.2.1, 2.7.2.15), encoded by MRGA423_02575. KEGG R00315.
- H2O + acetyl phosphate(2-) <-> H(+) + acetate + phosphate in the intracellular. Acetyl phosphate phosphohydrolase (EC 3.6.1.7), encoded by MRGA423_18100. KEGG R00317.
- pyruvate + ATP + bicarbonate <-> H(+) + oxaloacetate + ADP + phosphate in the intracellular. Pyruvate:carbon-dioxide ligase (ADP-forming) (EC 6.4.1.1), encoded by MRGA423_18435. KEGG R00344.
- H(+) + NADH(2-) + oxaloacetate <-> NAD(+) + (S)-malate in the intracellular. (S)-malate:NAD+ oxidoreductase (EC 1.1.1.299, 1.1.1.37, 1.1.1.38), encoded by MRGA423_07730. KEGG R00342.
- H2O + fumarate(2-) <-> (S)-malate in the intracellular. (S)-malate hydro-lyase (fumarate-forming) (EC 4.2.1.2), encoded by MRGA423_06875. KEGG R01082.
- H(+) + FAD + (S)-malate <-> H(+) + FADH2 + oxaloacetate in the intracellular. (S)-Malate:(acceptor) oxidoreductase (EC 1.1.5.4, 1.1.99.16), encoded by MRGA423_17665. KEGG R01257.
- pyruvate + (S)-malate <-> (S)-lactate + oxaloacetate in the intracellular. (S)-Lactate:oxaloacetate oxidoreductase (EC 1.1.99.7), encoded by MRGA423_04330 or MRGA423_11685. KEGG R01447.
- 2 H(+) + pyruvate + 2 ferrocytochrome c <-> (S)-lactate + 2 ferricytochrome c in the intracellular. (S)-Lactate:ferricytochrome-c 2-oxidoreductase (EC 1.1.2.3), encoded by MRGA423_04330 or MRGA423_11685. KEGG R00196.
- H(+) + NADH(2-) + pyruvate <-> (S)-lactate + NAD(+) in the intracellular. (S)-Lactate:NAD+ oxidoreductase (EC 1.1.1.27), encoded by MRGA423_04330 or MRGA423_11685. KEGG R00703.
- H(+) + NADH(2-) + Enzyme N6-(lipoyl)lysine <-> dihydrolipoylprotein + NAD(+) in the intracellular. enzyme N6-(dihydrolipoyl)lysine:NAD+ oxidoreductase (EC 1.8.1.4), encoded by MRGA423_20735 or MRGA423_15295 or MRGA423_05290 or MRGA423_13960 or MRGA423_15610 or MRGA423_15615 or MRGA423_15620. KEGG R07618.
- H(+) + NADH(2-) + acetyl-CoA(4-) <-> CoA + acetaldehyde + NAD(+) in the intracellular. acetaldehyde:NAD+ oxidoreductase (CoA-acetylating) (EC 1.2.1.10), encoded by MRGA423_22335. KEGG R00228.
- H(+) + oxaloacetate <-> CO(2) + pyruvate in the intracellular. oxaloacetate carboxy-lyase (pyruvate-forming) (EC 1.1.1.38, 1.1.1.40, 4.1.1.-, 4.1.1.3), encoded by MRGA423_18435. KEGG R00217, R00219.
- CoA + pyruvate <-> acetyl-CoA(4-) + formate in the intracellular. Acetyl-CoA:formate C-acetyltransferase (EC 1.97.1.4, 2.3.1.54), encoded by MRGA423_05290 or MRGA423_13960 or MRGA423_15610 or MRGA423_15615 or MRGA423_15620 or MRGA423_20735. KEGG R00212.
- H2O + acetyl-CoA(4-) + 3-methyl-2-oxobutanoate <-> H(+) + CoA + (2S)-2-isopropylmalate(2-) in the intracellular. acetyl-CoA:3-methyl-2-oxobutanoate C-acetyltransferase (thioester-hydrolysing, carboxymethyl-forming) (EC 2.3.3.13, 4.1.3.12), encoded by MRGA423_23390. KEGG R01213.
- CoA + acetyl phosphate(2-) <-> acetyl-CoA(4-) + phosphate in the intracellular. acetyl-CoA:phosphate acetyltransferase (EC 2.3.1.8), encoded by MRGA423_02570. KEGG R00230.
- H2O + acetyl-CoA(4-) + glyoxylate <-> H(+) + CoA + (S)-malate in the intracellular. acetyl-CoA:glyoxylate C-acetyltransferase (thioester-hydrolysing, carboxymethyl-forming) (EC 2.3.3.9, 4.1.3.2), encoded by MRGA423_11485. KEGG R00472.
- H(+) + oxaloacetate + NADPH <-> NADP(+) + (S)-malate in the intracellular. (S)-malate:NADP+ oxidoreductase (EC 1.1.1.299, 1.1.1.82), encoded by MRGA423_07730. KEGG R00343.
- H(+) + malonyl-CoA(5-) + ADP + phosphate <-> acetyl-CoA(4-) + ATP + bicarbonate in the intracellular. Acetyl-CoA:carbon-dioxide ligase (ADP-forming) (EC 6.4.1.2), encoded by MRGA423_15645 or MRGA423_20595. KEGG R00742.
- H(+) + (R)-lactate + glutathione <-> (R)-S-lactoylglutathionate(1-) + H2O in the intracellular. (R)-S-Lactoylglutathione hydrolase (EC 3.1.2.6), encoded by MRGA423_03950. KEGG R01736.
- succinate(2-) + Ubiquinone <-> Ubiquinol + fumarate(2-) in the intracellular. Succinate:ubiquinone oxidoreductase (EC 1.3.5.1), encoded by MRGA423_01590 or MRGA423_01595 or MRGA423_09710 or MRGA423_09715 or MRGA423_09720 or MRGA423_09725 or MRGA423_20845 or MRGA423_20850 or MRGA423_20855. KEGG R02164.

Subsystem: Pyruvate metabolism